Glycerolipid metabolism - Stenotrophomonas maltophilia D457
KEGG pathway smz00561
Organism: Stenotrophomonas maltophilia D457 (Prokaryotes > Bacteria > other Gammaproteobacteria > Stenotrophomonas)
Projected from a reference pathway through KEGG orthologs, so not all of it need apply to this organism.
Class: Metabolism > Lipid metabolism

## Reactions
* sn-Glycerol 3-phosphate => 1-Acyl-sn-glycerol 3-phosphate. sn-Glycerol 3-phosphate + Acyl-CoA <=> 1-Acyl-sn-glycerol 3-phosphate + CoA (R00851, EC 2.3.1.15). Catalysed by glycerol-3-phosphate O-acyltransferase: plsB (SMD_0057).
* Glycerol => sn-Glycerol 3-phosphate. ATP + Glycerol <=> ADP + sn-Glycerol 3-phosphate (R00847, EC 2.7.1.30). Catalysed by glycerol kinase: glpK (SMD_3713).
* 1,2-Diacyl-sn-glycerol => Phosphatidate. ATP + 1,2-Diacyl-sn-glycerol <=> ADP + Phosphatidate (R02240, EC 2.7.1.107). Catalysed by diacylglycerol kinase (ATP): dgkA (SMD_0687), dgk (SMD_2456).
* D-Glycerate => 3-Phospho-D-glycerate. ATP + D-Glycerate <=> ADP + 3-Phospho-D-glycerate (R01514, EC 2.7.1.31). Catalysed by D-glycerate 3-kinase: SMD_3186.
* Glycerol <=> D-Glyceraldehyde. Glycerol + NADP+ <=> D-Glyceraldehyde + NADPH + H+ (R01041, EC 1.1.1.2). Catalysed by alcohol dehydrogenase (NADP+): SMD_3586.
